One subsystem of Diaphorobacter-nitroreducens (paromita98/RECONSTRUCTION-OF-GENOME-SCALE-METABOLIC-MODEL), a genome-scale metabolic model of Diaphorobacter nitroreducens: 3 reactions.

- ATP + Nicotinamide ribonucleotide <=> PPi + NAD in the cytosol. ATP:nicotinamide-nucleotide adenylyltransferase (EC 2.7.7.18), no gene assigned.
- ATP + Nicotinate D-ribonucleoside => H+ + ADP + Nicotinate ribonucleotide in the cytosol. ATP:beta-D-ribosylnicotinate 5-phosphotransferase (EC 2.7.1.173), no gene assigned.
- ATP + Nicotinate ribonucleotide <=> PPi + Deamido-NAD in the cytosol. ATP:nicotinamide-nucleotide adenylyltransferase (EC 2.7.7.18), no gene assigned.

Subsystem: NAD salvage pathway IV (from nicotinamide riboside)